# Microbial metabolism in diverse environments - Malaciobacter mytili
KEGG pathway amyt01120
Organism: Malaciobacter mytili (Prokaryotes > Bacteria > Campylobacterota > Malaciobacter)
Projected from a reference pathway through KEGG orthologs, so not all of it need apply to this organism.
Class: Pathway map

## Ectoine biosynthesis, aspartate => ectoine (module M00033, complete in this genome)
1) L-Aspartate <=> 4-Phospho-L-aspartate. ATP + L-Aspartate <=> ADP + 4-Phospho-L-aspartate (R00480, EC 2.7.2.4). Catalysed by aspartate kinase: lysC (AMYT_1473), AMYT_1659.
2) 4-Phospho-L-aspartate <=> L-Aspartate 4-semialdehyde. L-Aspartate 4-semialdehyde + Orthophosphate + NADP+ <=> 4-Phospho-L-aspartate + NADPH + H+ (R02291, EC 1.2.1.11). Catalysed by aspartate-semialdehyde dehydrogenase: asd (AMYT_1946).
3) L-Aspartate 4-semialdehyde <=> L-2,4-Diaminobutanoate. L-Glutamate + L-Aspartate 4-semialdehyde <=> 2-Oxoglutarate + L-2,4-Diaminobutanoate (R06977, EC 2.6.1.76). Catalysed by diaminobutyrate-2-oxoglutarate transaminase: ectB (AMYT_1657).
4) L-2,4-Diaminobutanoate <=> N(gamma)-Acetyldiaminobutyrate. L-2,4-Diaminobutanoate + Acetyl-CoA <=> N(gamma)-Acetyldiaminobutyrate + CoA (R06978, EC 2.3.1.178). Catalysed by L-2,4-diaminobutyric acid acetyltransferase: ectA (AMYT_1656).
5) N(gamma)-Acetyldiaminobutyrate <=> Ectoine. N(gamma)-Acetyldiaminobutyrate <=> H2O + Ectoine (R06979, EC 4.2.1.108). Catalysed by L-ectoine synthase: ectC (AMYT_1658).

## Pentose phosphate pathway, non-oxidative phase, fructose-6P => ribose-5P (module M00007, complete in this genome)
1) D-Fructose 6-phosphate + D-Glyceraldehyde 3-phosphate <=> D-Erythrose 4-phosphate + D-Xylulose 5-phosphate (R01067, EC 2.2.1.1). Catalysed by transketolase: AMYT_0710, AMYT_0711, AMYT_2274, AMYT_2275, tkt (AMYT_2526).
2) D-Erythrose 4-phosphate + D-Fructose 6-phosphate <=> Sedoheptulose 7-phosphate + D-Glyceraldehyde 3-phosphate. Sedoheptulose 7-phosphate + D-Glyceraldehyde 3-phosphate <=> D-Erythrose 4-phosphate + D-Fructose 6-phosphate (R08575, EC 2.2.1.2). Catalysed by transaldolase: tal (AMYT_2469).
3) Sedoheptulose 7-phosphate + D-Glyceraldehyde 3-phosphate <=> D-Ribose 5-phosphate + D-Xylulose 5-phosphate (R01641, EC 2.2.1.1). Catalysed by transketolase: AMYT_0710, AMYT_0711, AMYT_2274, AMYT_2275, tkt.
4) D-Xylulose 5-phosphate <=> D-Ribulose 5-phosphate. D-Ribulose 5-phosphate <=> D-Xylulose 5-phosphate (R01529, EC 5.1.3.1). Catalysed by ribulose-phosphate 3-epimerase: rpe (AMYT_1875).
5) D-Ribulose 5-phosphate <=> D-Ribose 5-phosphate. D-Ribose 5-phosphate <=> D-Ribulose 5-phosphate (R01056, EC 5.3.1.6). Catalysed by ribose 5-phosphate isomerase B: rpiB (AMYT_0834).

## Denitrification, nitrate => nitrogen (module M00529, complete in this genome)
1) Nitrate <=> Nitrite. Nitrite + Acceptor + H2O <=> Nitrate + Reduced acceptor (R00798, EC 1.7.99.-). Catalysed by nitrate reductase (cytochrome): napA (AMYT_0448); nitrate reductase (cytochrome), electron transfer subunit: napB (AMYT_0445).
Alternative to step 1: Nitrate => Nitrite. 2 Ferrocytochrome + Nitrate <=> 2 Ferricytochrome + Nitrite + H2O (R03071, EC 1.9.6.1). Catalysed by nitrate reductase (cytochrome): napA.
2) Nitrite <=> Nitric oxide. Nitric oxide + H2O + Ferricytochrome c <=> Nitrite + Ferrocytochrome c + H+ (R00783, EC 1.7.2.1). Catalysed by nitrite reductase (NO-forming) / hydroxylamine reductase: AMYT_0460. Alternatively: Nitric oxide + H2O + Oxidized azurin <=> Nitrite + Reduced azurin + H+ (R00785, EC 1.7.2.1). Catalysed by nitrite reductase (NO-forming) / hydroxylamine reductase: AMYT_0460.
3) Nitric oxide <=> Nitrous oxide. 2 Nitric oxide + 2 Ferrocytochrome c + 2 H+ <=> Nitrous oxide + 2 Ferricytochrome c + H2O (R00294, EC 1.7.2.5). Catalysed by nitric oxide reductase subunit C: AMYT_0462; nitric oxide reductase subunit B: AMYT_0461.
4) Nitrous oxide <=> Nitrogen. Nitrogen + 2 Ferricytochrome c + H2O <=> Nitrous oxide + 2 Ferrocytochrome c + 2 H+ (R02804, EC 1.7.2.4). Catalysed by nitrous-oxide reductase: nosZ (AMYT_2154).

## Phosphate acetyltransferase-acetate kinase pathway, acetyl-CoA => acetate (module M00579, complete in this genome)
1) Acetyl-CoA <=> Acetyl phosphate. Acetyl-CoA + Orthophosphate <=> CoA + Acetyl phosphate (R00230, EC 2.3.1.8). Catalysed by phosphate acetyltransferase: pta (AMYT_0596).
2) Acetyl phosphate <=> Acetate. ATP + Acetate <=> ADP + Acetyl phosphate (R00315, EC 2.7.2.1). Catalysed by acetate kinase: ackA1 (AMYT_0595), ackA2 (AMYT_0597).

## Reductive citrate cycle (Arnon-Buchanan cycle) (module M00173, partly present)
1) Acetyl-CoA <=> Pyruvate. 2 Reduced ferredoxin + Acetyl-CoA + CO2 + 2 H+ <=> 2 Oxidized ferredoxin + Pyruvate + CoA (R01196, EC 1.2.7.1, 1.2.7.11). Catalysed by pyruvate ferredoxin oxidoreductase alpha subunit: porA (AMYT_0185); pyruvate ferredoxin oxidoreductase beta subunit: porB (AMYT_0184); pyruvate ferredoxin oxidoreductase delta subunit: porD (AMYT_0186); 2-oxoglutarate/2-oxoacid ferredoxin oxidoreductase subunit alpha: oorA (AMYT_1868); 2-oxoglutarate/2-oxoacid ferredoxin oxidoreductase subunit beta: oorB (AMYT_1869); pyruvate-ferredoxin/flavodoxin oxidoreductase: por (AMYT_0892). Alternatively: Pyruvate + CoA + Oxidized flavodoxin <=> Acetyl-CoA + CO2 + Reduced flavodoxin (R10866, EC 1.2.8.1). Catalysed by pyruvate-ferredoxin/flavodoxin oxidoreductase: por; pyruvate synthase (flavodoxin) subunit A: porA; pyruvate synthase (flavodoxin) subunit B: porB; pyruvate synthase (flavodoxin) subunit C: porG (AMYT_0187); pyruvate synthase (flavodoxin) subunit D: porD.
2) Pyruvate <=> Phosphoenolpyruvate. Reaction R00199 or R00206. No gene is listed for this step.
3) Phosphoenolpyruvate <=> Oxaloacetate. Reaction R00345. No gene is listed for this step.
Alternative to steps 2-3: Pyruvate <=> Oxaloacetate. ATP + Pyruvate + HCO3- <=> ADP + Orthophosphate + Oxaloacetate (R00344, EC 6.4.1.1). Catalysed by pyruvate carboxylase subunit A: pycA (AMYT_1164); pyruvate carboxylase subunit B: oadA (AMYT_1454).
4) Oxaloacetate <=> (S)-Malate. (S)-Malate + NAD+ <=> Oxaloacetate + NADH + H+ (R00342, EC 1.1.1.37). Catalysed by malate dehydrogenase: mdh (AMYT_1805).
5) (S)-Malate <=> Fumarate. (S)-Malate <=> Fumarate + H2O (R01082, EC 4.2.1.2). Catalysed by fumarate hydratase, class I: fumA (AMYT_1369); fumarate hydratase, class II: fumC (AMYT_1367).
6) Fumarate <=> Succinate. Quinone + Succinate <=> Hydroquinone + Fumarate (R02164, EC 1.3.5.1). Catalysed by succinate dehydrogenase flavoprotein subunit: frdA1 (AMYT_2348), frdA2 (AMYT_2524); succinate dehydrogenase iron-sulfur subunit: frdB1 (AMYT_2349), frdB2 (AMYT_2523); succinate dehydrogenase subunit C: frdC1 (AMYT_2347), frdC2 (AMYT_2525).
7) Succinate <=> Succinyl-CoA. ATP + Succinate + CoA <=> ADP + Orthophosphate + Succinyl-CoA (R00405, EC 6.2.1.5). Catalysed by succinyl-CoA synthetase alpha subunit: sucD (AMYT_2363); succinyl-CoA synthetase beta subunit: sucC (AMYT_2362).
8) Succinyl-CoA <=> 2-Oxoglutarate. 2 Reduced ferredoxin + Succinyl-CoA + CO2 + 2 H+ <=> 2 Oxidized ferredoxin + 2-Oxoglutarate + CoA (R01197, EC 1.2.7.11, 1.2.7.3). Catalysed by 2-oxoglutarate/2-oxoacid ferredoxin oxidoreductase subunit alpha: oorA; 2-oxoglutarate/2-oxoacid ferredoxin oxidoreductase subunit beta: oorB; 2-oxoglutarate ferredoxin oxidoreductase subunit delta: oorD (AMYT_1867); 2-oxoglutarate ferredoxin oxidoreductase subunit gamma: oorC (AMYT_1870).
9) 2-Oxoglutarate <=> Isocitrate. Isocitrate + NADP+ <=> 2-Oxoglutarate + CO2 + NADPH + H+ (R00267, EC 1.1.1.42). Catalysed by isocitrate dehydrogenase: icd (AMYT_1697).
10) Isocitrate <=> cis-Aconitate. Isocitrate <=> cis-Aconitate + H2O (R01900, EC 4.2.1.3). Catalysed by aconitate hydratase 2 / 2-methylisocitrate dehydratase: acnB (AMYT_1208).
11) cis-Aconitate <=> Citrate. Citrate <=> cis-Aconitate + H2O (R01325, EC 4.2.1.3). Catalysed by aconitate hydratase 2 / 2-methylisocitrate dehydratase: acnB.
12) Citrate <=> (3S)-Citryl-CoA. Reaction R01322. No gene is listed for this step.
13) (3S)-Citryl-CoA <=> Oxaloacetate + Acetyl-CoA. Reaction R00354. No gene is listed for this step.

## Reductive pentose phosphate cycle (Calvin cycle) (module M00165, partly present)
1) CO2 + D-Ribulose 1,5-bisphosphate <=> 3-Phospho-D-glycerate. Reaction R00024. No gene is listed for this step.
2) 3-Phospho-D-glycerate <=> 3-Phospho-D-glyceroyl phosphate. ATP + 3-Phospho-D-glycerate <=> ADP + 3-Phospho-D-glyceroyl phosphate (R01512, EC 2.7.2.3). Catalysed by phosphoglycerate kinase: pgk (AMYT_0297).
3) 3-Phospho-D-glyceroyl phosphate <=> D-Glyceraldehyde 3-phosphate. D-Glyceraldehyde 3-phosphate + Orthophosphate + NAD+ <=> 3-Phospho-D-glyceroyl phosphate + NADH + H+ (R01061, EC 1.2.1.12). Catalysed by glyceraldehyde 3-phosphate dehydrogenase (phosphorylating): gapA (AMYT_0296).
4) D-Glyceraldehyde 3-phosphate <=> Glycerone phosphate (R01015, EC 5.3.1.1). Catalysed by triosephosphate isomerase (TIM): tpiA (AMYT_0298).
5) D-Glyceraldehyde 3-phosphate + Glycerone phosphate <=> D-Fructose 1,6-bisphosphate. D-Fructose 1,6-bisphosphate <=> Glycerone phosphate + D-Glyceraldehyde 3-phosphate (R01068, EC 4.1.2.13). Catalysed by fructose-bisphosphate aldolase, class II: fbaA (AMYT_0479).
6) D-Fructose 1,6-bisphosphate <=> D-Fructose 6-phosphate. D-Fructose 1,6-bisphosphate + H2O <=> D-Fructose 6-phosphate + Orthophosphate (R00762, EC 3.1.3.11). Catalysed by fructose-1,6-bisphosphatase I: fbp (AMYT_1460).
7) D-Fructose 6-phosphate + D-Glyceraldehyde 3-phosphate <=> D-Erythrose 4-phosphate + D-Xylulose 5-phosphate. Reaction R01067 (AMYT_0710, AMYT_0711, AMYT_2274, AMYT_2275, tkt), as in step 1 of module M00007.
8) D-Erythrose 4-phosphate + Glycerone phosphate <=> Sedoheptulose 1,7-bisphosphate. Sedoheptulose 1,7-bisphosphate <=> Glycerone phosphate + D-Erythrose 4-phosphate (R01829, EC 4.1.2.13). Catalysed by fructose-bisphosphate aldolase, class II: fbaA.
9) From the product of step 7: D-Erythrose 4-phosphate + D-Fructose 6-phosphate <=> Sedoheptulose 7-phosphate + D-Glyceraldehyde 3-phosphate. Reaction R08575 (tal), as in step 2 of module M00007.
10) From the product of step 8: Sedoheptulose 1,7-bisphosphate <=> Sedoheptulose 7-phosphate. Reaction R01845. No gene is listed for this step.
11) Sedoheptulose 7-phosphate + D-Glyceraldehyde 3-phosphate <=> D-Ribose 5-phosphate + D-Xylulose 5-phosphate. Reaction R01641 (AMYT_0710, AMYT_0711, AMYT_2274, AMYT_2275, tkt), as in step 3 of module M00007.
12) D-Ribose 5-phosphate <=> D-Ribulose 5-phosphate. Reaction R01056 (rpiB), as in step 5 of module M00007.
13) From the product of step 11: D-Xylulose 5-phosphate <=> D-Ribulose 5-phosphate. Reaction R01529 (rpe), as in step 4 of module M00007.
14) D-Ribulose 5-phosphate <=> D-Ribulose 1,5-bisphosphate. Reaction R01523. No gene is listed for this step.

## Pentose phosphate pathway (Pentose phosphate cycle) (module M00004, partly present)
1) beta-D-Glucose 6-phosphate <=> D-Glucono-1,5-lactone 6-phosphate. Reaction R02736 or R10907. No gene is listed for this step.
2) D-Glucono-1,5-lactone 6-phosphate <=> 6-Phospho-D-gluconate. Reaction R02035. No gene is listed for this step.
3) 6-Phospho-D-gluconate <=> D-Ribulose 5-phosphate. Reaction R01528 or R10221. No gene is listed for this step.
4) D-Ribulose 5-phosphate <=> D-Xylulose 5-phosphate. Reaction R01529 (rpe), as in step 4 of module M00007.
5) From the product of step 3: D-Ribulose 5-phosphate <=> D-Ribose 5-phosphate. Reaction R01056 (rpiB), as in step 5 of module M00007.
6) D-Ribose 5-phosphate + D-Xylulose 5-phosphate <=> Sedoheptulose 7-phosphate + D-Glyceraldehyde 3-phosphate. Reaction R01641 (AMYT_0710, AMYT_0711, AMYT_2274, AMYT_2275, tkt), as in step 3 of module M00007.
7) Sedoheptulose 7-phosphate + D-Glyceraldehyde 3-phosphate <=> D-Erythrose 4-phosphate + D-Fructose 6-phosphate. Reaction R08575 (tal), as in step 2 of module M00007.
8) D-Erythrose 4-phosphate + D-Xylulose 5-phosphate <=> D-Fructose 6-phosphate + D-Glyceraldehyde 3-phosphate. Reaction R01067 (AMYT_0710, AMYT_0711, AMYT_2274, AMYT_2275, tkt), as in step 1 of module M00007.
9) D-Fructose 6-phosphate <=> alpha-D-Glucose 6-phosphate. alpha-D-Glucose 6-phosphate <=> D-Fructose 6-phosphate (R13199, EC 5.3.1.9). Catalysed by glucose-6-phosphate isomerase: pgi (AMYT_0863).
10) alpha-D-Glucose 6-phosphate <=> beta-D-Glucose 6-phosphate (R02739, EC 5.3.1.9). Catalysed by glucose-6-phosphate isomerase: pgi.

## Methylcitrate cycle (module M00982, partly present)
1) Oxaloacetate + Propanoyl-CoA <=> 2-Methylcitrate. 2-Methylcitrate + CoA <=> Propanoyl-CoA + Oxaloacetate + H2O (R00931, EC 2.3.3.5). Catalysed by 2-methylcitrate synthase: prpC (AMYT_2383).
2) 2-Methylcitrate <=> 2-Methyl-trans-aconitate. 2-Methylcitrate <=> 2-Methyl-trans-aconitate + H2O (R11263, EC 4.2.1.117). Catalysed by 2-methylcitrate dehydratase (2-methyl-trans-aconitate forming): acnD (AMYT_2384).
3) 2-Methyl-trans-aconitate <=> (Z)-But-2-ene-1,2,3-tricarboxylate (R11264, EC 5.3.3.-). Catalysed by 2-methylaconitate isomerase: prpF (AMYT_2385).
4) (Z)-But-2-ene-1,2,3-tricarboxylate <=> (2S,3R)-3-Hydroxybutane-1,2,3-tricarboxylate. (2S,3R)-3-Hydroxybutane-1,2,3-tricarboxylate <=> (Z)-But-2-ene-1,2,3-tricarboxylate + H2O (R04425, EC 4.2.1.99). Catalysed by aconitate hydratase 2 / 2-methylisocitrate dehydratase: acnB.
5) (2S,3R)-3-Hydroxybutane-1,2,3-tricarboxylate <=> Succinate. (2S,3R)-3-Hydroxybutane-1,2,3-tricarboxylate <=> Pyruvate + Succinate (R00409, EC 4.1.3.30). Catalysed by methylisocitrate lyase: prpB (AMYT_2382).
6) Succinate <=> Fumarate. Reaction R02164 (frdA1, frdA2, frdB1, frdB2, frdC1, frdC2), as in step 6 of module M00173.
7) Fumarate <=> (S)-Malate. Reaction R01082 (fumA, fumC), as in step 5 of module M00173.
8) (S)-Malate <=> Oxaloacetate. Reaction R00342 (mdh), as in step 4 of module M00173. Alternatively: (S)-Malate + Quinone <=> Oxaloacetate + Hydroquinone (R00361, EC 1.1.5.4). Catalysed by malate dehydrogenase (quinone): mqo (AMYT_0622).

## Assimilatory sulfate reduction, sulfate => H2S (module M00176, partly present)
1) Sulfate <=> Adenylyl sulfate. ATP + Sulfate <=> Diphosphate + Adenylyl sulfate (R00529, EC 2.7.7.4). Catalysed by sulfate adenylyltransferase subunit 1: cysN (AMYT_2744); sulfate adenylyltransferase subunit 2: cysD (AMYT_2743).
2) Adenylyl sulfate <=> 3'-Phosphoadenylyl sulfate. Reaction R00509. No gene is listed for this step.
3) 3'-Phosphoadenylyl sulfate <=> Sulfite. Thioredoxin + 3'-Phosphoadenylyl sulfate <=> Thioredoxin disulfide + Sulfite + Adenosine 3',5'-bisphosphate (R02021, EC 1.8.4.8). Catalysed by phosphoadenosine phosphosulfate reductase: cysH (AMYT_2742).
4) Sulfite <=> Hydrogen sulfide. Hydrogen sulfide + 6 Oxidized ferredoxin + 3 H2O <=> Sulfite + 6 Reduced ferredoxin + 6 H+ (R00859, EC 1.8.7.1). Catalysed by sulfite reductase (ferredoxin): nirA (AMYT_2356), cysI (AMYT_2745).

## Further reactions
Acetyl-CoA <=> Malonyl-CoA. ATP + Acetyl-CoA + HCO3- <=> ADP + Orthophosphate + Malonyl-CoA (R00742, EC 6.4.1.2). Catalysed by acetyl-CoA carboxylase, biotin carboxylase subunit: accC (AMYT_0073); acetyl-CoA carboxylase carboxyl transferase subunit alpha: accA (AMYT_0361); acetyl-CoA carboxylase carboxyl transferase subunit beta: accD (AMYT_0558); acetyl-CoA carboxylase biotin carboxyl carrier protein: accB (AMYT_0074).
3-Hydroxypropionyl-CoA <=> Propenoyl-CoA. 3-Hydroxypropionyl-CoA <=> Propenoyl-CoA + H2O (R03045, EC 4.2.1.17). Catalysed by 3-hydroxyacyl-CoA dehydrogenase / enoyl-CoA hydratase / 3-hydroxybutyryl-CoA epimerase: fadJ (AMYT_1205).
Propenoyl-CoA <=> Propanoyl-CoA. Propanoyl-CoA + NADP+ <=> Propenoyl-CoA + NADPH + H+ (R00919, EC 1.3.1.-). Catalysed by acrylyl-CoA reductase (NADPH): AMYT_0046.
L-erythro-3-Methylmalyl-CoA <=> 2-Methylfumaryl-CoA. L-erythro-3-Methylmalyl-CoA <=> 2-Methylfumaryl-CoA + H2O (R05076, EC 4.2.1.148). Catalysed by 2-methylfumaryl-CoA hydratase: AMYT_1371.
Crotonoyl-CoA <=> (S)-3-Hydroxybutanoyl-CoA. (S)-3-Hydroxybutanoyl-CoA <=> Crotonoyl-CoA + H2O (R03026, EC 4.2.1.17). Catalysed by 3-hydroxyacyl-CoA dehydrogenase / enoyl-CoA hydratase / 3-hydroxybutyryl-CoA epimerase: fadJ.
(S)-3-Hydroxybutanoyl-CoA <=> Acetoacetyl-CoA. (S)-3-Hydroxybutanoyl-CoA + NAD+ <=> Acetoacetyl-CoA + NADH + H+ (R01975, EC 1.1.1.35). Catalysed by 3-hydroxyacyl-CoA dehydrogenase / enoyl-CoA hydratase / 3-hydroxybutyryl-CoA epimerase: fadJ.
Acetoacetyl-CoA <=> Acetyl-CoA. 2 Acetyl-CoA <=> CoA + Acetoacetyl-CoA (R00238, EC 2.3.1.16, 2.3.1.9). Catalysed by acetyl-CoA C-acetyltransferase: fadI (AMYT_1206).
2-Hydroxymuconate <=> gamma-Oxalocrotonate (R03966, EC 5.3.2.6). Catalysed by 4-oxalocrotonate tautomerase: AMYT_1988, AMYT_2377.
2-Hydroxy-5-methyl-cis,cis-muconate <=> 2-Oxo-5-methyl-cis-muconate (R05389, EC 5.3.2.6). Catalysed by 4-oxalocrotonate tautomerase: AMYT_1988, AMYT_2377.
(R)-3-Hydroxybutanoyl-CoA <=> Crotonoyl-CoA. (R)-3-Hydroxybutanoyl-CoA <=> Crotonoyl-CoA + H2O (R03027, EC 4.2.1.55). Catalysed by 3-hydroxybutyryl-CoA dehydratase: AMYT_0898.
Oxaloacetate + Acetyl-CoA <=> Citrate. Citrate + CoA <=> Acetyl-CoA + H2O + Oxaloacetate (R00351, EC 2.3.3.1, 2.3.3.5). Catalysed by citrate synthase: gltA (AMYT_2338); 2-methylcitrate synthase: prpC.
Isocitrate <=> Oxalosuccinate. Isocitrate + NADP+ <=> Oxalosuccinate + NADPH + H+ (R01899, EC 1.1.1.42). Catalysed by isocitrate dehydrogenase: icd.
Oxalosuccinate <=> 2-Oxoglutarate. Oxalosuccinate <=> 2-Oxoglutarate + CO2 (R00268, EC 1.1.1.42). Catalysed by isocitrate dehydrogenase: icd.
2-Oxoglutarate <=> L-Glutamate. L-Glutamate + NADP+ + H2O <=> 2-Oxoglutarate + Ammonia + NADPH + H+ (R00248, EC 1.4.1.13, 1.4.1.4). Catalysed by glutamate dehydrogenase (NADP+): gdhA (AMYT_2413); glutamate synthase (NADPH) large chain: gltB (AMYT_1977); glutamate synthase (NADPH) small chain: AMYT_0029, gltD (AMYT_1976).
L-Glutamate <=> L-threo-3-Methylaspartate. L-threo-3-Methylaspartate <=> L-Glutamate (R00262, EC 5.4.99.1). Catalysed by methylaspartate mutase sigma subunit: gmuS (AMYT_1636); methylaspartate mutase epsilon subunit: gmuE (AMYT_1637).
Glycine <=> L-Serine. 5,10-Methylenetetrahydrofolate + Glycine + H2O <=> Tetrahydrofolate + L-Serine (R00945, EC 2.1.2.1). Catalysed by glycine hydroxymethyltransferase: glyA2 (AMYT_0041), glyA1 (AMYT_0856).
D-Glycerate <=> 2-Phospho-D-glycerate. D-Glycerate + ATP <=> 2-Phospho-D-glycerate + ADP (R08572, EC 2.7.1.165). Catalysed by glycerate 2-kinase: glxK (AMYT_2352).
2-Phospho-D-glycerate <=> Phosphoenolpyruvate. 2-Phospho-D-glycerate <=> Phosphoenolpyruvate + H2O (R00658, EC 4.2.1.11). Catalysed by enolase 1/2/3: eno (AMYT_2622).
5-Carboxy-2-pentenoyl-CoA <=> (3S)-3-Hydroxyadipyl-CoA. 5-Carboxy-2-pentenoyl-CoA + H2O <=> (3S)-3-Hydroxyadipyl-CoA (R06942, EC 4.2.1.17). Catalysed by 3-hydroxyacyl-CoA dehydrogenase / enoyl-CoA hydratase / 3-hydroxybutyryl-CoA epimerase: fadJ.
(3S)-3-Hydroxyadipyl-CoA <=> 3-Oxoadipyl-CoA. (3S)-3-Hydroxyadipyl-CoA + NAD+ <=> 3-Oxoadipyl-CoA + NADH + H+ (R06941, EC 1.1.1.35). Catalysed by 3-hydroxyacyl-CoA dehydrogenase / enoyl-CoA hydratase / 3-hydroxybutyryl-CoA epimerase: fadJ.
3-Oxoadipyl-CoA <=> Succinyl-CoA. Succinyl-CoA + Acetyl-CoA <=> CoA + 3-Oxoadipyl-CoA (R00829, EC 2.3.1.16). Catalysed by acetyl-CoA acyltransferase: fadI.
Acetate <=> Acetyl-CoA. ATP + Acetate + CoA <=> AMP + Diphosphate + Acetyl-CoA (R00235, EC 6.2.1.1). Catalysed by acetyl-CoA synthetase: AMYT_1372.
10-Formyltetrahydrofolate <=> 5,10-Methenyltetrahydrofolate. 5,10-Methenyltetrahydrofolate + H2O <=> 10-Formyltetrahydrofolate + H+ (R01655, EC 3.5.4.9). Catalysed by methylenetetrahydrofolate dehydrogenase (NADP+) / methenyltetrahydrofolate cyclohydrolase: folD (AMYT_0836).
5,10-Methenyltetrahydrofolate <=> 5,10-Methylenetetrahydrofolate. 5,10-Methylenetetrahydrofolate + NADP+ <=> 5,10-Methenyltetrahydrofolate + NADPH (R01220, EC 1.5.1.5). Catalysed by methylenetetrahydrofolate dehydrogenase (NADP+) / methenyltetrahydrofolate cyclohydrolase: folD.
(2R)-3-Sulfolactate <=> 3-Sulfopyruvate. (2R)-3-Sulfolactate + NAD+ <=> 3-Sulfopyruvate + NADH + H+ (R07136, EC 1.1.1.37). Catalysed by malate dehydrogenase: mdh.
Oxaloacetate <=> Phosphoenolpyruvate. ATP + Oxaloacetate <=> ADP + Phosphoenolpyruvate + CO2 (R00341, EC 4.1.1.49). Catalysed by phosphoenolpyruvate carboxykinase (ATP): pckA (AMYT_1452).
(S)-Malate <=> Pyruvate + CO2. (S)-Malate + NADP+ <=> Pyruvate + CO2 + NADPH + H+ (R00216, EC 1.1.1.40). Catalysed by malate dehydrogenase (oxaloacetate-decarboxylating)(NADP+): maeA (AMYT_1585).
Nitrite <=> Ammonia. Ammonia + 2 H2O + 6 Ferricytochrome c <=> Nitrite + 6 Ferrocytochrome c + 6 H+ (R05712, EC 1.7.2.2). Catalysed by nitrite reductase (cytochrome c-552): nrfA (AMYT_0438); cytochrome c nitrite reductase small subunit: nrfH (AMYT_0439).
Thiosulfate <=> Tetrathionate. 2 Thiosulfate + 2 Ferricytochrome c <=> Tetrathionate + 2 Ferrocytochrome c (R00029, EC 1.8.2.2). Catalysed by thiosulfate dehydrogenase: AMYT_1835.
Acetaldehyde <=> Acetate. Acetaldehyde + NADP+ + H2O <=> Acetate + NADPH + H+ (R00711, EC 1.2.1.-). Catalysed by aldehyde dehydrogenase: aldB (AMYT_2417).
Glycolate <=> Glyoxylate. Glycolate + Oxygen <=> Glyoxylate + Hydrogen peroxide (R00475, EC 1.1.3.15). Catalysed by glycolate dehydrogenase FAD-linked subunit: AMYT_2035; glycolate dehydrogenase iron-sulfur subunit: AMYT_1423.
Glycolate <=> Glyoxylate. Glycolate + Acceptor <=> Glyoxylate + Reduced acceptor (R00476, EC 1.1.99.14). Catalysed by glycolate dehydrogenase FAD-linked subunit: AMYT_2035; glycolate dehydrogenase iron-sulfur subunit: AMYT_1423.
Pyruvate <=> Phosphoenolpyruvate. ATP + Pyruvate <=> ADP + Phosphoenolpyruvate (R00200, EC 2.7.1.40). Catalysed by pyruvate kinase: pykF (AMYT_2414).
Pyruvate <=> Acetyl-CoA. Pyruvate + CoA + NAD+ <=> Acetyl-CoA + CO2 + NADH + H+ (R00209, EC 1.2.1.104). Catalysed by pyruvate dehydrogenase E1 component: aceE (AMYT_1802); dihydrolipoyl dehydrogenase: lpdA (AMYT_1800); pyruvate dehydrogenase E2 component (dihydrolipoyllysine-residue acetyltransferase): aceF (AMYT_1801).
L-Glutamate <=> L-Glutamine. 2 L-Glutamate + NADP+ <=> L-Glutamine + 2-Oxoglutarate + NADPH + H+ (R00114, EC 1.4.1.13). Catalysed by glutamate synthase (NADPH) large chain: gltB; glutamate synthase (NADPH) small chain: AMYT_0029, gltD.
L-Glutamate <=> 2-Oxoglutarate. L-Glutamate + NAD+ + H2O <=> 2-Oxoglutarate + Ammonia + NADH + H+ (R00243, EC 1.4.1.2). Catalysed by glutamate dehydrogenase: gdh2 (AMYT_1045).
2-Oxoglutarate <=> Succinyl-CoA. 2-Oxoglutarate + CoA + NAD+ <=> Succinyl-CoA + CO2 + NADH + H+ (R08549, EC 1.2.1.105). Catalysed by dihydrolipoyl dehydrogenase: lpdA.
L-Glutamate <=> L-Glutamyl-tRNA(Glu). tRNA(Glu) + L-Glutamate + ATP <=> L-Glutamyl-tRNA(Glu) + Diphosphate + AMP (R05578, EC 6.1.1.17). Catalysed by glutamyl-tRNA synthetase: gltX2 (AMYT_0048), gltX1 (AMYT_1465).
L-Glutamyl-tRNA(Glu) <=> (S)-4-Amino-5-oxopentanoate. L-Glutamyl-tRNA(Glu) + NADPH + H+ <=> (S)-4-Amino-5-oxopentanoate + tRNA(Glu) + NADP+ (R04109, EC 1.2.1.70). Catalysed by glutamyl-tRNA reductase: hemA (AMYT_0488).
(S)-4-Amino-5-oxopentanoate <=> 5-Aminolevulinate. 5-Aminolevulinate <=> (S)-4-Amino-5-oxopentanoate (R02272, EC 5.4.3.8). Catalysed by glutamate-1-semialdehyde 2,1-aminomutase: hemL (AMYT_1267).
5-Aminolevulinate <=> Porphobilinogen. 2 5-Aminolevulinate <=> Porphobilinogen + 2 H2O (R00036, EC 4.2.1.24). Catalysed by porphobilinogen synthase: hemB (AMYT_1434).
Porphobilinogen <=> Hydroxymethylbilane. 4 Porphobilinogen + H2O <=> Hydroxymethylbilane + 4 Ammonia (R00084, EC 2.5.1.61). Catalysed by hydroxymethylbilane synthase: hemC (AMYT_2387).
Hydroxymethylbilane <=> Uroporphyrinogen III. Hydroxymethylbilane <=> Uroporphyrinogen III + H2O (R03165, EC 4.2.1.75). Catalysed by uroporphyrinogen-III synthase: hemD (AMYT_1493).
Uroporphyrinogen III <=> Precorrin 2. 2 S-Adenosyl-L-methionine + Uroporphyrinogen III <=> 2 S-Adenosyl-L-homocysteine + Precorrin 2 (R03194, EC 2.1.1.107). Catalysed by uroporphyrin-III C-methyltransferase: cysG1 (AMYT_0454), cysG2 (AMYT_1249).
3-Phospho-D-glycerate <=> 3-Phosphonooxypyruvate. 3-Phospho-D-glycerate + NAD+ <=> 3-Phosphonooxypyruvate + NADH + H+ (R01513, EC 1.1.1.95). Catalysed by D-3-phosphoglycerate dehydrogenase / 2-oxoglutarate reductase: serA (AMYT_0354), AMYT_1840.
D-Ribose 5-phosphate <=> 5-Phospho-alpha-D-ribose 1-diphosphate. ATP + D-Ribose 5-phosphate <=> AMP + 5-Phospho-alpha-D-ribose 1-diphosphate (R01049, EC 2.7.6.1). Catalysed by ribose-phosphate pyrophosphokinase: prs (AMYT_0587).
Glutaconyl-1-CoA <=> Crotonoyl-CoA. Glutaconyl-1-CoA <=> Crotonoyl-CoA + CO2 (R03028, EC 1.3.8.6, 7.2.4.5). Catalysed by carboxybiotin decarboxylase: oadB (AMYT_1453).
L-Serine <=> O-Acetyl-L-serine. L-Serine + Acetyl-CoA <=> O-Acetyl-L-serine + CoA (R00586, EC 2.3.1.30). Catalysed by serine O-acetyltransferase: cysE (AMYT_1739).
Hydrogen sulfide + O-Acetyl-L-serine <=> Acetate + L-Cysteine. O-Acetyl-L-serine + Hydrogen sulfide <=> L-Cysteine + Acetate (R00897, EC 2.5.1.47). Catalysed by cysteine synthase: cysK (AMYT_2740).
L-Serine <=> 5,10-Methylenetetrahydromethanopterin. L-Serine + 5,6,7,8-Tetrahydromethanopterin <=> 5,10-Methylenetetrahydromethanopterin + Glycine + H2O (R09099, EC 2.1.2.1). Catalysed by glycine hydroxymethyltransferase: glyA2, glyA1.
2-Phospho-D-glycerate <=> 3-Phospho-D-glycerate (R01518, EC 5.4.2.12). Catalysed by 2,3-bisphosphoglycerate-independent phosphoglycerate mutase: pgm (AMYT_2303).
alpha-D-Glucose 6-phosphate <=> beta-D-Fructose 6-phosphate (R02740, EC 5.3.1.9). Catalysed by glucose-6-phosphate isomerase: pgi.
4-Hydroxybenzoate <=> Phenol. 4-Hydroxybenzoate <=> Phenol + CO2 (R01238, EC 4.1.1.61). Catalysed by flavin prenyltransferase: ubiX (AMYT_1734).
Formate <=> CO2. Formate + NAD+ <=> H+ + CO2 + NADH (R00519, EC 1.17.1.9). Catalysed by formate dehydrogenase major subunit: fdhF (AMYT_1115), fdhA (AMYT_1120); formate dehydrogenase iron-sulfur subunit: fdhGI (AMYT_1116), fdhGII (AMYT_1121); formate dehydrogenase subunit gamma: fdhC1 (AMYT_1117), fdhC2 (AMYT_1122).
L-Aspartate 4-semialdehyde <=> (2S,4S)-4-Hydroxy-2,3,4,5-tetrahydrodipicolinate. L-Aspartate 4-semialdehyde + Pyruvate <=> (2S,4S)-4-Hydroxy-2,3,4,5-tetrahydrodipicolinate + H2O (R10147, EC 4.3.3.7). Catalysed by 4-hydroxy-tetrahydrodipicolinate synthase: dapA (AMYT_1853).
3-Hydroxypimeloyl-CoA <=> 3-Oxopimeloyl-CoA. 3-Hydroxypimeloyl-CoA + NAD+ <=> 3-Oxopimeloyl-CoA + NADH + H+ (R05305, EC 1.1.1.35). Catalysed by 3-hydroxyacyl-CoA dehydrogenase / enoyl-CoA hydratase / 3-hydroxybutyryl-CoA epimerase: fadJ.
3-Oxopimeloyl-CoA <=> Glutaryl-CoA. 3-Oxopimeloyl-CoA + CoA <=> Glutaryl-CoA + Acetyl-CoA (R05586, EC 2.3.1.16). Catalysed by acetyl-CoA acyltransferase: fadI.
Ammonia <=> L-Glutamine. ATP + L-Glutamate + Ammonia <=> ADP + Orthophosphate + L-Glutamine (R00253, EC 6.3.1.2). Catalysed by glutamine synthetase: glnA (AMYT_2307).
Acrylic acid <=> Propanoate (R13556, EC 1.3.-.-). Catalysed by acrylate reductase flavoprotein subunit: AMYT_0516.
3'-Phosphoadenylyl sulfate <=> Adenylyl sulfate. 3'-Phosphoadenylyl sulfate + H2O <=> Adenylyl sulfate + Orthophosphate (R00508, EC 3.1.3.7). Catalysed by bifunctional oligoribonuclease and PAP phosphatase NrnA: nrnA (AMYT_0343).
O-Succinyl-L-homoserine + Hydrogen sulfide <=> L-Homocysteine + Succinate (R01288, EC 2.5.1.48). Catalysed by cystathionine gamma-synthase: AMYT_0742.
Hydrogen sulfide <=> Polysulfide. n Hydrogen sulfide + n Quinone <=> Polysulfide + n Hydroquinone (R10152, EC 1.8.5.4). Catalysed by sulfide:quinone oxidoreductase: AMYT_0207, AMYT_0209.
Thiosulfate <=> Hydrogen sulfide. Thiosulfate + Menaquinol <=> Sulfite + Hydrogen sulfide + Menaquinone (R10149, EC 1.8.5.5). Catalysed by thiosulfate reductase / polysulfide reductase chain A: AMYT_1905.
Thiosulfate <=> Tetrathionate. Tetrathionate + 2 e- <=> 2 Thiosulfate (R10150). Catalysed by tetrathionate reductase subunit B: AMYT_1904.
D-Glucose 1-phosphate <=> UDP-glucose. UTP + D-Glucose 1-phosphate <=> Diphosphate + UDP-glucose (R00289, EC 2.7.7.9). Catalysed by UTP--glucose-1-phosphate uridylyltransferase: galU (AMYT_0862).
UDP-glucose <=> UDP-glucuronate. UDP-glucose + H2O + 2 NAD+ <=> UDP-glucuronate + 2 NADH + 2 H+ (R00286, EC 1.1.1.22). Catalysed by UDPglucose 6-dehydrogenase: AMYT_0864.
O-Phospho-L-serine <=> L-Serine. O-Phospho-L-serine + H2O <=> L-Serine + Orthophosphate (R00582, EC 3.1.3.3). Catalysed by phosphoserine phosphatase: serB (AMYT_2470).
D-Fructose 1-phosphate <=> Glycerone phosphate. D-Fructose 1-phosphate <=> Glycerone phosphate + D-Glyceraldehyde (R02568, EC 4.1.2.13). Catalysed by fructose-bisphosphate aldolase, class II: fbaA.
D-Glucose 1-phosphate <=> alpha-D-Glucose 6-phosphate (R00959, EC 5.4.2.2). Catalysed by phosphomannomutase / phosphoglucomutase: AMYT_0034.
Pyridoxamine <=> Pyridoxal. Pyridoxamine + H2O + Oxygen <=> Pyridoxal + Ammonia + Hydrogen peroxide (R01710, EC 1.4.3.5). Catalysed by pyridoxamine 5'-phosphate oxidase: pdxH (AMYT_1748).
Pyridoxine <=> Pyridoxal. Pyridoxine + Oxygen <=> Pyridoxal + Hydrogen peroxide (R01711, EC 1.4.3.5). Catalysed by pyridoxamine 5'-phosphate oxidase: pdxH.
L-Homoserine <=> O-Phospho-L-homoserine. ATP + L-Homoserine <=> ADP + O-Phospho-L-homoserine (R01771, EC 2.7.1.39). Catalysed by homoserine kinase: thrB (AMYT_0347); homoserine kinase type II: AMYT_1550.
O-Phospho-L-homoserine <=> L-Threonine. O-Phospho-L-homoserine + H2O <=> L-Threonine + Orthophosphate (R01466, EC 4.2.3.1). Catalysed by threonine synthase: thrC (AMYT_0376).
L-Homoserine <=> L-Aspartate 4-semialdehyde. L-Homoserine + NAD+ <=> L-Aspartate 4-semialdehyde + NADH + H+ (R01773, EC 1.1.1.3). Catalysed by homoserine dehydrogenase: hom (AMYT_0104).
L-Homoserine <=> L-Aspartate 4-semialdehyde. L-Homoserine + NADP+ <=> L-Aspartate 4-semialdehyde + NADPH + H+ (R01775, EC 1.1.1.3). Catalysed by homoserine dehydrogenase: hom.
L-Homoserine <=> O-Succinyl-L-homoserine. Succinyl-CoA + L-Homoserine <=> CoA + O-Succinyl-L-homoserine (R01777, EC 2.3.1.46). Catalysed by homoserine O-acetyltransferase/O-succinyltransferase: metX (AMYT_1294).
Trimethylamine N-oxide <=> Trimethylamine. Trimethylamine + 2 Ferricytochrome c + H2O <=> Trimethylamine N-oxide + 2 Ferrocytochrome c + 2 H+ (R02560, EC 1.7.2.3). Catalysed by trimethylamine-N-oxide reductase (cytochrome c): AMYT_0929, AMYT_1931.
N-Succinyl-LL-2,6-diaminoheptanedioate <=> LL-2,6-Diaminoheptanedioate. N-Succinyl-LL-2,6-diaminoheptanedioate + H2O <=> Succinate + LL-2,6-Diaminoheptanedioate (R02734, EC 3.5.1.18). Catalysed by succinyl-diaminopimelate desuccinylase: dapE (AMYT_1320).
LL-2,6-Diaminoheptanedioate <=> meso-2,6-Diaminoheptanedioate (R02735, EC 5.1.1.7). Catalysed by diaminopimelate epimerase: dapF (AMYT_0147).
meso-2,6-Diaminoheptanedioate <=> L-Lysine. meso-2,6-Diaminoheptanedioate <=> L-Lysine + CO2 (R00451, EC 4.1.1.20). Catalysed by diaminopimelate decarboxylase: lysA (AMYT_0300).
L-Fuculose 1-phosphate <=> (S)-Lactaldehyde + Glycerone phosphate. L-Fuculose 1-phosphate <=> Glycerone phosphate + (S)-Lactaldehyde (R02262, EC 4.1.2.17). Catalysed by L-fuculose-phosphate aldolase: AMYT_1647.
D-Allose 6-phosphate <=> D-Allulose 6-phosphate (R09030, EC 5.3.1.6). Catalysed by ribose 5-phosphate isomerase B: rpiB.
7-Methyl-3-oxo-6-octenoyl-CoA <=> 5-Methylhex-4-enoyl-CoA + Acetyl-CoA. 7-Methyl-3-oxo-6-octenoyl-CoA + CoA <=> 5-Methylhex-4-enoyl-CoA + Acetyl-CoA (R08091, EC 2.3.1.16). Catalysed by acetyl-CoA acyltransferase: fadI.
(2E)-5-Methylhexa-2,4-dienoyl-CoA <=> 3-Hydroxy-5-methylhex-4-enoyl-CoA. (2E)-5-Methylhexa-2,4-dienoyl-CoA + H2O <=> 3-Hydroxy-5-methylhex-4-enoyl-CoA (R08093, EC 4.2.1.17). Catalysed by 3-hydroxyacyl-CoA dehydrogenase / enoyl-CoA hydratase / 3-hydroxybutyryl-CoA epimerase: fadJ.
3-Hydroxy-5-methylhex-4-enoyl-CoA <=> 5-Methyl-3-oxo-4-hexenoyl-CoA. 3-Hydroxy-5-methylhex-4-enoyl-CoA + NAD+ <=> 5-Methyl-3-oxo-4-hexenoyl-CoA + NADH + H+ (R08094, EC 1.1.1.35). Catalysed by 3-hydroxyacyl-CoA dehydrogenase / enoyl-CoA hydratase / 3-hydroxybutyryl-CoA epimerase: fadJ.
5-Methyl-3-oxo-4-hexenoyl-CoA <=> 3-Methylcrotonyl-CoA. 5-Methyl-3-oxo-4-hexenoyl-CoA + CoA <=> 3-Methylcrotonyl-CoA + Acetyl-CoA (R08095, EC 2.3.1.16). Catalysed by acetyl-CoA acyltransferase: fadI.
2,3,4,5-Tetrahydrodipicolinate <=> (2S,4S)-4-Hydroxy-2,3,4,5-tetrahydrodipicolinate. 2,3,4,5-Tetrahydrodipicolinate + NAD+ + H2O <=> (2S,4S)-4-Hydroxy-2,3,4,5-tetrahydrodipicolinate + NADH + H+ (R04198, EC 1.17.1.8). Catalysed by 4-hydroxy-tetrahydrodipicolinate reductase: dapB (AMYT_0319).
2,3,4,5-Tetrahydrodipicolinate <=> (2S,4S)-4-Hydroxy-2,3,4,5-tetrahydrodipicolinate. 2,3,4,5-Tetrahydrodipicolinate + NADP+ + H2O <=> (2S,4S)-4-Hydroxy-2,3,4,5-tetrahydrodipicolinate + NADPH + H+ (R04199, EC 1.17.1.8). Catalysed by 4-hydroxy-tetrahydrodipicolinate reductase: dapB.
2,3,4,5-Tetrahydrodipicolinate <=> N-Succinyl-2-L-amino-6-oxoheptanedioate. Succinyl-CoA + 2,3,4,5-Tetrahydrodipicolinate + H2O <=> CoA + N-Succinyl-2-L-amino-6-oxoheptanedioate (R04365, EC 2.3.1.117). Catalysed by 2,3,4,5-tetrahydropyridine-2,6-dicarboxylate N-succinyltransferase: dapD (AMYT_1254).
N-Succinyl-LL-2,6-diaminoheptanedioate <=> N-Succinyl-2-L-amino-6-oxoheptanedioate. N-Succinyl-LL-2,6-diaminoheptanedioate + 2-Oxoglutarate <=> N-Succinyl-2-L-amino-6-oxoheptanedioate + L-Glutamate (R04475, EC 2.6.1.17). Catalysed by acetylornithine/N-succinyldiaminopimelate aminotransferase: argD (AMYT_2411).
Benzoylacetyl-CoA <=> Benzoyl-CoA. Benzoylacetyl-CoA + CoA <=> Benzoyl-CoA + Acetyl-CoA (R05506, EC 2.3.1.16). Catalysed by acetyl-CoA acyltransferase: fadI.
2,4-Diamino-6-nitrotoluene <=> 2,4-Diamino-6-hydroxylaminotoluene (R08034, EC 1.12.99.6, 1.2.7.1). Catalysed by pyruvate ferredoxin oxidoreductase alpha subunit: porA; pyruvate ferredoxin oxidoreductase beta subunit: porB; pyruvate ferredoxin oxidoreductase delta subunit: porD; uptake hydrogenase small subunit: AMYT_1210.
3,24-Dioxocholest-4-en-26-oyl-CoA <=> 3-Oxochol-4-en-24-oyl-CoA. 3,24-Dioxocholest-4-en-26-oyl-CoA + CoA <=> 3-Oxochol-4-en-24-oyl-CoA + Propanoyl-CoA (R13467, EC 2.3.1.16). Catalysed by acetyl-CoA acyltransferase: fadI.
3,22-Dioxochol-4-en-24-oyl-CoA <=> 3-Oxopregnene-20-carboxyl-CoA. 3,22-Dioxochol-4-en-24-oyl-CoA + CoA <=> 3-Oxopregnene-20-carboxyl-CoA + Acetyl-CoA (R13471, EC 2.3.1.16). Catalysed by acetyl-CoA acyltransferase: fadI.
3-[(3aS,4S,5R,7aS)-5-Hydroxy-7a-methyl-1-oxooctahydro-1H-inden-4-yl]-3-oxopropanoyl-CoA <=> (3aS,4S,5R,7aS)-5-Hydroxy-7a-methyl-1-oxooctahydro-1H-indene-4-carboxyl-CoA + Acetyl-CoA. 3-[(3aS,4S,5R,7aS)-5-Hydroxy-7a-methyl-1-oxooctahydro-1H-inden-4-yl]-3-oxopropanoyl-CoA + CoA <=> (3aS,4S,5R,7aS)-5-Hydroxy-7a-methyl-1-oxooctahydro-1H-indene-4-carboxyl-CoA + Acetyl-CoA (R13479, EC 2.3.1.16). Catalysed by acetyl-CoA acyltransferase: fadI.
9-Carboxy-6-methyl-3,7-dioxononanoyl-CoA <=> 7-Carboxy-4-methyl-5-oxoheptanoyl-CoA. 9-Carboxy-6-methyl-3,7-dioxononanoyl-CoA + CoA <=> 7-Carboxy-4-methyl-5-oxoheptanoyl-CoA + Acetyl-CoA (R13483, EC 2.3.1.16). Catalysed by acetyl-CoA acyltransferase: fadI.

## Modules complete in this genome
Ectoine biosynthesis, aspartate => ectoine (M00033)
Pentose phosphate pathway, non-oxidative phase, fructose-6P => ribose-5P (M00007)
Denitrification, nitrate => nitrogen (M00529)
Dissimilatory nitrate reduction, nitrate => ammonia (M00530)
Phosphate acetyltransferase-acetate kinase pathway, acetyl-CoA => acetate (M00579)

## Related pathways
Glycolysis / Gluconeogenesis; Citrate cycle (TCA cycle); Pentose phosphate pathway; Fructose and mannose metabolism; Ascorbate and aldarate metabolism; Purine metabolism; Glycine, serine and threonine metabolism; Lysine biosynthesis; Lysine degradation; Tyrosine metabolism; Phenylalanine metabolism; Benzoate degradation; Phosphonate and phosphinate metabolism; Inositol phosphate metabolism; Pyruvate metabolism; Glyoxylate and dicarboxylate metabolism; Nitrotoluene degradation; Methane metabolism; Carbon fixation by Calvin cycle; Other carbon fixation pathways; Vitamin B6 metabolism; Nicotinate and nicotinamide metabolism; Pinene, camphor and geraniol degradation; Nitrogen metabolism; Sulfur metabolism; Caprolactam degradation
